# beta-Alanine metabolism - Rhodococcoides fascians PBTS 2
KEGG pathway rhs00410
Organism: Rhodococcoides fascians PBTS 2 (Prokaryotes > Bacteria > Actinomycetota > Rhodococcoides)
The steps and any description are KEGG's general ones. This genome's genes are matched to them by orthology.
Class: Metabolism > Metabolism of other amino acids

[Reactions]
  Propanoyl-CoA <=> Propenoyl-CoA. Propanoyl-CoA + Oxygen <=> Propenoyl-CoA + Hydrogen peroxide (R12356, EC 1.3.3.6). Catalysed by acyl-CoA oxidase: acrC_1 (A3Q41_00537).
  Propenoyl-CoA <=> 3-Hydroxypropionyl-CoA. 3-Hydroxypropionyl-CoA <=> Propenoyl-CoA + H2O (R03045, EC 4.2.1.17). Catalysed by enoyl-CoA hydratase: echA8_1 (A3Q41_00075), A3Q41_03502; 3-hydroxyacyl-CoA dehydrogenase / enoyl-CoA hydratase / 3-hydroxybutyryl-CoA epimerase: fadJ_1 (A3Q41_01035), fadJ_2 (A3Q41_01197), fadJ_3 (A3Q41_02347).
  3-Oxopropanoate => Acetyl-CoA. 3-Oxopropanoate + CoA + NAD+ <=> Acetyl-CoA + CO2 + NADH + H+ (R00705, EC 1.2.1.18, 1.2.1.27). Catalysed by malonate-semialdehyde dehydrogenase (acetylating) / methylmalonate-semialdehyde dehydrogenase: bauC_1 (A3Q41_00079), bauC_2 (A3Q41_04394).
  3-Oxopropanoate => Acetyl-CoA. 3-Oxopropanoate + CoA + NADP+ <=> Acetyl-CoA + CO2 + NADPH + H+ (R00706, EC 1.2.1.18). Catalysed by malonate-semialdehyde dehydrogenase (acetylating) / methylmalonate-semialdehyde dehydrogenase: bauC_1, bauC_2.
  beta-Alanine <=> 3-Oxopropanoate. beta-Alanine + 2-Oxoglutarate <=> 3-Oxopropanoate + L-Glutamate (R00908, EC 2.6.1.19, 2.6.1.55). Catalysed by 4-aminobutyrate aminotransferase: davT (A3Q41_04493); 4-aminobutyrate aminotransferase / (S)-3-amino-2-methylpropionate transaminase / 5-aminovalerate transaminase: gabT_2 (A3Q41_03076); taurine---2-oxoglutarate transaminase: gabT_1 (A3Q41_00102).
  beta-Alanine => Pantothenate. ATP + (R)-Pantoate + beta-Alanine <=> AMP + Diphosphate + Pantothenate (R02473, EC 6.3.2.1). Catalysed by pantoate--beta-alanine ligase: panC (A3Q41_00852).
  L-Aspartate => beta-Alanine. L-Aspartate <=> beta-Alanine + CO2 (R00489, EC 4.1.1.11, 4.1.1.15). Catalysed by aspartate 1-decarboxylase: panD_1 (A3Q41_00851), panD_2 (A3Q41_02531); glutamate decarboxylase: gadA (A3Q41_01569).
  5,6-Dihydrouracil <=> 3-Ureidopropionate. 5,6-Dihydrouracil + H2O <=> 3-Ureidopropionate (R02269, EC 3.5.2.2). Catalysed by dihydropyrimidinase: A3Q41_00104.
  3-Ureidopropionate <=> beta-Alanine. 3-Ureidopropionate + H2O <=> beta-Alanine + CO2 + Ammonia (R00905, EC 3.5.1.6). Catalysed by beta-ureidopropionase: A3Q41_00105; beta-ureidopropionase / N-carbamoyl-L-amino-acid hydrolase: A3Q41_04740.
  3-Aminopropanal => beta-Alanine. 3-Aminopropanal + NAD+ + H2O <=> beta-Alanine + NADH + H+ (R00904, EC 1.2.1.3, 1.2.1.5). Catalysed by aldehyde dehydrogenase (NAD+): styD_2 (A3Q41_02910); aldehyde dehydrogenase (NAD(P)+): A3Q41_01996.
  4-Aminobutyraldehyde => 4-Aminobutanoate. 4-Aminobutyraldehyde + NAD+ + H2O <=> 4-Aminobutanoate + NADH + H+ (R02549, EC 1.2.1.3). Catalysed by aldehyde dehydrogenase (NAD+): styD_2.
  1,3-Diaminopropane => 3-Aminopropanal. 1,3-Diaminopropane + Oxygen + H2O <=> 3-Aminopropanal + Ammonia + Hydrogen peroxide (R03139, EC 1.4.3.21). Catalysed by primary-amine oxidase: maoII_1 (A3Q41_00622), maoII_2 (A3Q41_02889), A3Q41_02971, maoII_3 (A3Q41_04734).
